Alternate Carbon in Pseudomonas putida KT2440
Subsystem of m9-EX_fer_e:2.91Context_Model (extrevaro/e-merlin), a genome-scale metabolic model of Pseudomonas putida KT2440. It holds 4 reactions and 3 genes.
The model file names no subsystems; reactions are grouped by the subsystem or pathway that their identifiers have in BiGG, VMH, KEGG or MetaCyc, so a group may be only a fragment of its pathway.

1. Trans-aconitate methyltransferase (ACONMT), EC 2.1.1.144
   Trans-Aconitate + S-Adenosyl-L-methionine => E-3-carboxy-2-pentenedioate 6-methyl ester + S-Adenosyl-L-homocysteine  (cytosol)
   Genes: PP_2545

2. 1,3-propanediol dehydrogenase (13PPDH2_1)
   H+ + L-Lactaldehyde + NADPH <=> 1,3-Propanediol + NADP+  (cytosol)
   Genes: PP_2492

3. Aldehyde dehydrogenase (propanal, NADP) (ALDD3y_copy2)
   H2O + NADP+ + Propanal => 2 H+ + NADPH + Propionate (n-C3:0)  (cytosol)
   Genes: PP_2492

4. Ring 1 2 epoxyphenylacetyl CoA thioesterase (REPHACCOAT)
   H2O + Ring 1,2-epoxyphenylacetyl-CoA => CoA + Ring 1 2 epoxyphenylacetate  (cytosol)
   Genes: PP_3285

Genes: PP_2545, PP_2492, PP_3285